# Carbon fixation pathways in prokaryotes - Halomonas sp. FeN2
KEGG pathway hafn00720
Organism: Halomonas sp. FeN2 (Prokaryotes > Bacteria > other Gammaproteobacteria > Halomonas)
Genes are placed on KEGG's reference pathway by orthology. The organism may not use every step.
Only part of this genome's gene assignments is listed here.
Class: Metabolism > Energy metabolism

[Phosphate acetyltransferase-acetate kinase pathway, acetyl-CoA => acetate (module M00579, complete in this genome)]
Step 1: Acetyl-CoA <=> Acetyl phosphate. Acetyl-CoA + Orthophosphate <=> CoA + Acetyl phosphate (R00230, EC 2.3.1.8). Catalysed by phosphate acetyltransferase: pta (KF947_17115).
Step 2: Acetyl phosphate <=> Acetate. ATP + Acetate <=> ADP + Acetyl phosphate (R00315, EC 2.7.2.1). Catalysed by acetate kinase: KF947_17120.

[Reductive citrate cycle (Arnon-Buchanan cycle) (module M00173, partly present)]
Step 1: Acetyl-CoA => Pyruvate. Reaction R01196 or R10866.
Step 2: Pyruvate => Phosphoenolpyruvate. ATP + Pyruvate + H2O <=> AMP + Phosphoenolpyruvate + Orthophosphate (R00199, EC 2.7.9.2). Catalysed by pyruvate, water dikinase: ppsA (KF947_21875).
Step 3: Phosphoenolpyruvate => Oxaloacetate. Orthophosphate + Oxaloacetate <=> H2O + Phosphoenolpyruvate + CO2 (R00345, EC 4.1.1.31). Catalysed by phosphoenolpyruvate carboxylase: ppc (KF947_20520).
Step 4: Oxaloacetate => (S)-Malate. (S)-Malate + NAD+ <=> Oxaloacetate + NADH + H+ (R00342, EC 1.1.1.37). Catalysed by malate dehydrogenase: KF947_19055.
Step 5: (S)-Malate <=> Fumarate. (S)-Malate <=> Fumarate + H2O (R01082, EC 4.2.1.2). Catalysed by fumarate hydratase, class I: KF947_00970; fumarate hydratase, class II: KF947_21740.
Step 6: Fumarate <=> Succinate. Quinone + Succinate <=> Hydroquinone + Fumarate (R02164, EC 1.3.5.1). Catalysed by succinate dehydrogenase flavoprotein subunit: KF947_18000; succinate dehydrogenase iron-sulfur subunit: KF947_18005; succinate dehydrogenase cytochrome b subunit: sdhC (KF947_17990); succinate dehydrogenase membrane anchor subunit: sdhD (KF947_17995); succinate dehydrogenase flavoprotein subunit: frdA (KF947_08160); succinate dehydrogenase iron-sulfur subunit: KF947_08155; succinate dehydrogenase subunit C: KF947_08150.
Step 7: Succinate => Succinyl-CoA. ATP + Succinate + CoA <=> ADP + Orthophosphate + Succinyl-CoA (R00405, EC 6.2.1.5). Catalysed by succinyl-CoA synthetase alpha subunit: sucD (KF947_18030); succinyl-CoA synthetase beta subunit: sucC (KF947_18025).
Step 8: Succinyl-CoA => 2-Oxoglutarate. Reaction R01197.
Step 9: 2-Oxoglutarate => Isocitrate. Isocitrate + NADP+ <=> 2-Oxoglutarate + CO2 + NADPH + H+ (R00267, EC 1.1.1.42). Catalysed by isocitrate dehydrogenase: KF947_18235.
Step 10: Isocitrate => cis-Aconitate. Isocitrate <=> cis-Aconitate + H2O (R01900, EC 4.2.1.3). Catalysed by aconitate hydratase 2 / 2-methylisocitrate dehydratase: acnB (KF947_21895); aconitate hydratase A / 2-methylisocitrate dehydratase: acnA (KF947_07050).
Step 11: cis-Aconitate => Citrate. Citrate <=> cis-Aconitate + H2O (R01325, EC 4.2.1.3). Catalysed by aconitate hydratase 2 / 2-methylisocitrate dehydratase: acnB; aconitate hydratase A / 2-methylisocitrate dehydratase: acnA.
Step 12: Citrate => (3S)-Citryl-CoA. Reaction R01322.
Step 13: (3S)-Citryl-CoA => Oxaloacetate + Acetyl-CoA. Reaction R00354.

[Further reactions]
Acetyl-CoA => Malonyl-CoA. ATP + Acetyl-CoA + HCO3- <=> ADP + Orthophosphate + Malonyl-CoA (R00742, EC 6.4.1.2). Catalysed by acetyl-CoA carboxylase, biotin carboxylase subunit: accC (KF947_21450); acetyl-CoA carboxylase carboxyl transferase subunit alpha: accA (KF947_14375); acetyl-CoA carboxylase carboxyl transferase subunit beta: KF947_21625.
Acetoacetyl-CoA => Acetyl-CoA. 2 Acetyl-CoA <=> CoA + Acetoacetyl-CoA (R00238, EC 2.3.1.9). Catalysed by acetyl-CoA C-acetyltransferase: bktB (KF947_02890), KF947_02995, KF947_10730, KF947_13355.
10-Formyltetrahydrofolate => 5,10-Methenyltetrahydrofolate. 5,10-Methenyltetrahydrofolate + H2O <=> 10-Formyltetrahydrofolate + H+ (R01655, EC 3.5.4.9). Catalysed by methylenetetrahydrofolate dehydrogenase (NADP+) / methenyltetrahydrofolate cyclohydrolase: folD (KF947_01045).
5,10-Methenyltetrahydrofolate => 5,10-Methylenetetrahydrofolate. 5,10-Methylenetetrahydrofolate + NADP+ <=> 5,10-Methenyltetrahydrofolate + NADPH (R01220, EC 1.5.1.5). Catalysed by methylenetetrahydrofolate dehydrogenase (NADP+) / methenyltetrahydrofolate cyclohydrolase: folD.
5,10-Methylenetetrahydrofolate => 5-Methyltetrahydrofolate. 5-Methyltetrahydrofolate + NAD+ <=> 5,10-Methylenetetrahydrofolate + NADH + H+ (R07168, EC 1.5.1.54). Catalysed by methylenetetrahydrofolate reductase (NADH): metF (KF947_11880).
Acetate => Acetyl-CoA. ATP + Acetate + CoA <=> AMP + Diphosphate + Acetyl-CoA (R00235, EC 6.2.1.1). Catalysed by acetyl-CoA synthetase: KF947_02985, acs (KF947_06340).

[Modules complete in this genome]
Phosphate acetyltransferase-acetate kinase pathway, acetyl-CoA => acetate (M00579)
